Organism: Homo sapiens
Category: Metabolite Pathway / Metabolic

Reactions:
1. NADH + Dihydroxyacetone phosphate + Hydrogen Ion => NAD + Glycerol 3-phosphate; catalyst: Glycerol-3-phosphate dehydrogenase [NAD(+)], cytoplasmic (GPD1)
2. Nonadecanoyl-CoA + Glycerol 3-phosphate => Coenzyme A + LPA(19:0/0:0); catalyst: Glycerol-3-phosphate acyltransferase 1, mitochondrial (GPAM)
3. Docosanoyl-CoA + LPA(19:0/0:0) => Coenzyme A + PA(19:0/22:0); catalyst: 1-acyl-sn-glycerol-3-phosphate acyltransferase alpha (AGPAT1)
4. PA(19:0/22:0) + Water => Phosphate + DG(19:0/22:0/0:0); catalyst: Phosphatidate phosphatase LPIN1 (LPIN1)
5. Decanoyl-CoA + DG(19:0/22:0/0:0) => Coenzyme A + TG(19:0/22:0/10:0); catalyst: Diacylglycerol O-acyltransferase 1 (DGAT1)

Linked pathways:
Glycolysis via Dihydroxyacetone phosphate

Proteins:
Glycerol-3-phosphate acyltransferase 1, mitochondrial (GPAM, Q9HCL2); Glycerol-3-phosphate dehydrogenase [NAD(+)], cytoplasmic (GPD1, P21695); 1-acyl-sn-glycerol-3-phosphate acyltransferase alpha (AGPAT1, Q99943); Diacylglycerol O-acyltransferase 1 (DGAT1, O75907); Phosphatidate phosphatase LPIN1 (LPIN1, Q14693)

Metabolites:
Coenzyme A; DG(19:0/22:0/0:0); Decanoyl-CoA; Dihydroxyacetone phosphate; Docosanoyl-CoA; Glycerol 3-phosphate; Hydrogen Ion; LPA(19:0/0:0); NAD; NADH; Nonadecanoyl-CoA; PA(19:0/22:0); Phosphate; TG(19:0/22:0/10:0); Water

Description:
A triglyceride (TG, triacylglycerol, TAG, or triacylglyceride) is an ester derived from glycerol and three fatty acids. Triglycerides are the main constituents of body fat in humans and other animals, as well as vegetable fat. They are also present in the blood to enable the bidirectional transference of adipose fat and blood glucose from the liver, and are a major component of human skin oils. (Wikipedia) De novo biosynthesis of triglycerides is also known as the phosphatidic acid pathway, and it is mainly associated with the liver and adipose tissue. All membrane-localized enzymes are coloured dark green in the image. First, dihydroxyacetone phosphate (or glycerone phosphate) from glycolysis is used by the cytosolic enzyme glycerol-3-phosphate dehydrogenase [NAD(+)] to synthesize sn-glycerol 3-phosphate. Second, the mitochondrial outer membrane enzyme glycerol-3-phosphate acyltransferase esterifies an acyl-group to the sn-1 position of sn-glycerol 3-phosphate to form 1-acyl-sn-glycerol 3-phosphate (lysophosphatidic acid or LPA). The next three steps are localized to the endoplasmic reticulum membrane. The enzyme 1-acyl-sn-glycerol-3-phosphate acyltransferase converts LPA into phosphatidic acid (1,2-diacyl-sn-glycerol 3-phosphate) by esterifying an acyl-group to the sn-2 position of the glycerol backbone. Next, magnesium-dependent phosphatidate phosphatase catalyzes the conversion of phosphatidic acid into diacylglycerol. Last, the enzyme diacylglycerol O-acyltransferase synthesizes triacylglycerol from diacylglycerol and a fatty acyl-CoA.

References:
PMID 18238778, PMID 21873652, PMID 16214399, PMID 8944226, PMID 24549054, PMID 7772607, PMID 14702039, PMID 17974005

Pathway: De Novo Triacylglycerol Biosynthesis TG(19:0/22:0/10:0) (SMP0026184, PW027059)